Cationic antimicrobial peptide (CAMP) resistance - Erwinia sp. Ejp617
KEGG pathway erj01503
Organism: Erwinia sp. Ejp617 (Prokaryotes > Bacteria > Enterobacteria > Erwinia)
The steps and any description are KEGG's general ones. This genome's genes are matched to them by orthology.
Class: Human Diseases > Drug resistance: antimicrobial

[Interactions and regulation (reference wiring, genes placed by orthology)]
  C18G peptide activates phoQ.
  phoQ activates phoP.
  phoP induces expression of pagP, arnB, arnC, arnA, EJP617_22120 [arnD], yfbI, yfbW and EJP617_22150 [arnF].
  pmrA' induces expression of arnB, arnC, arnA, EJP617_22120 [arnD], yfbI, yfbW, EJP617_22150 [arnF] and pmrC.
  sapA binds sapB.
  cpxA activates cpxR.
  cpxR induces expression of amiB/amiC/amiA, ybiS, EJP617_02240 [degP], dsbA and ppiA.
  sapD binds sapB.
  sapF binds sapC.
  acrA binds acrB.
  The complex of acrA + acrB binds tolC.
  lpxA activates KDO2-lipid A.

[Genes]
  phoQ (EJP617_26290): sensor protein kinase [K07637; EC 2.7.13.3]
  phoP (EJP617_26300): DNA-binding transcriptional regulator PhoP [K07660]
  EJP617_10880: phosphoethanolamine transferase [K12975; EC 2.7.8.42]
  pagP (EJP617_22300): palmitoyl transferase [K12973; EC 2.3.1.251]
  arnB (EJP617_22090): UDP-4-amino-4-deoxy-L-arabinose--oxoglutarate aminotransferase [K07806; EC 2.6.1.87]
  arnC (EJP617_22100): undecaprenyl phosphate 4-deoxy-4-formamido-L-arabinose transferase [K10012; EC 2.4.2.53]
  arnA (EJP617_22110): bifunctional UDP-glucuronic acid decarboxylase/UDP-4-amino-4-deoxy-L-arabinose formyltransferase [K10011; EC 2.1.2.13, 1.1.1.305]
  EJP617_22120: hypothetical protein [K13014; EC 3.5.1.-]
  yfbI (EJP617_22130): 4-amino-4-deoxy-L-arabinose transferase [K07264; EC 2.4.2.43]
  yfbW (EJP617_22140): Putative inner membrane protein [K12962]
  EJP617_22150: Putative transport/receptor protein [K12963]
  pmrA' (EJP617_15120): two-component system response regulator [K07771]
  pmrC (EJP617_28350): putative cell division protein [K03760; EC 2.7.8.43]
  sapA (EJP617_29900): Peptide transport periplasmic protein [K19226]
  sapB (EJP617_29910): Peptide transport system permease protein [K19227]
  sapC (EJP617_29920): Peptide transport system permease protein [K19228]
  sapD (EJP617_29930): Peptide transport system ATP-binding protein [K19229]
  sapF (EJP617_29940): Peptide transport system ATP-binding protein [K19230]
  cpxA (EJP617_12650): two-component sensor protein [K07640; EC 2.7.13.3]
  cpxR (EJP617_12660): DNA-binding transcriptional regulator CpxR [K07662]
  amiB (EJP617_06030): N-acetylmuramoyl-L-alanine amidase [K01448; EC 3.5.1.28]
  amiC (EJP617_18760): N-acetylmuramoyl-L-alanine amidase [K01448; EC 3.5.1.28]
  amiA (EJP617_35550): N-acetylmuramoyl-l-alanine amidase I [K01448; EC 3.5.1.28]
  ybiS (EJP617_23470): conserved uncharacterized protein YbiS [K19236]
  EJP617_02240: serine endoprotease [K04771; EC 3.4.21.107]
  dsbA (EJP617_11970): periplasmic protein disulfide isomerase I [K03673; EC 1.8.4.15]
  dsbA (EJP617_19350): Thiol:disulfide interchange protein [K03673; EC 1.8.4.15]
  ppiA (EJP617_08990): peptidyl-prolyl cis-trans isomerase [K03767; EC 5.2.1.8]
  acrA (EJP617_21360): Membrane-fusion protein [K03585]
  acrB (EJP617_21350): Acriflavine resistance protein [K18138]
  tolC (EJP617_15890): outer membrane channel protein [K12340]
  lpxA (EJP617_02070): UDP-N-acetylglucosamine acyltransferase [K00677; EC 2.3.1.129]
